Pathway: Metabolic pathways - Acinetobacter wuhouensis (part 7 of 7)
KEGG pathway awu01100
Organism: Acinetobacter wuhouensis (Prokaryotes > Bacteria > other Gammaproteobacteria > Acinetobacter)
Genes are placed on KEGG's reference pathway by orthology. The organism may not use every step.

Further reactions
* Reduced FMN <=> FMN. Reduced FMN + NADP+ <=> FMN + NADPH + H+ (R05706, EC 1.5.1.38). Catalysed by FMN reductase: msuE.
* S-(Hydroxymethyl)glutathione <=> S-Formylglutathione. S-(Hydroxymethyl)glutathione + NAD+ <=> S-Formylglutathione + NADH + H+ (R06983, EC 1.1.1.284). Catalysed by S-(hydroxymethyl)glutathione dehydrogenase / alcohol dehydrogenase: BEN71_09750.
* S-Formylglutathione <=> Formate. S-Formylglutathione + H2O <=> Formate + Glutathione (R00527, EC 3.1.2.12). Catalysed by S-formylglutathione hydrolase: fghA (BEN71_04725).
* Trimethylamine <=> Trimethylamine N-oxide. Trimethylamine + NADPH + H+ + Oxygen <=> Trimethylamine N-oxide + NADP+ + H2O (R05623, EC 1.14.13.148). Catalysed by trimethylamine monooxygenase: BEN71_16350.
* Molybdoenzyme molybdenum cofactor <=> Guanylyl molybdenum cofactor. Molybdoenzyme molybdenum cofactor + GTP <=> Guanylyl molybdenum cofactor + Diphosphate (R11581, EC 2.7.7.77). Catalysed by molybdenum cofactor guanylyltransferase: BEN71_06705.
* Propanoate <=> Propanoyl-CoA. ATP + Propanoate + CoA <=> AMP + Diphosphate + Propanoyl-CoA (R00925, EC 6.2.1.1). Catalysed by acetyl-CoA synthetase: BEN71_12150, acs.
* Propanoate <=> Propanoyl phosphate. ATP + Propanoate <=> ADP + Propanoyl phosphate (R01353, EC 2.7.2.1). Catalysed by acetate kinase: BEN71_03520.
* myo-Inositol 4-phosphate <=> myo-Inositol. myo-Inositol 4-phosphate + H2O <=> myo-Inositol + Orthophosphate (R01186, EC 3.1.3.25). Catalysed by myo-inositol-1(or 4)-monophosphatase: BEN71_16790.
* 3,4-Dihydroxymandelaldehyde <=> 3,4-Dihydroxyphenylethyleneglycol. 3,4-Dihydroxyphenylethyleneglycol + NAD+ <=> 3,4-Dihydroxymandelaldehyde + NADH + H+ (R04880, EC 1.1.1.1). Catalysed by S-(hydroxymethyl)glutathione dehydrogenase / alcohol dehydrogenase: BEN71_09750; alcohol dehydrogenase: BEN71_11890.
* L-Glutamate 5-semialdehyde <=> L-Glutamate. L-Glutamate 5-semialdehyde + NAD+ + H2O <=> L-Glutamate + NADH + H+ (R00245, EC 1.2.1.88). Catalysed by RHH-type transcriptional regulator, proline utilization regulon repressor / proline dehydrogenase / delta 1-pyrroline-5-carboxylate dehydrogenase: BEN71_10890.
* 3'-Phosphoadenylyl sulfate <=> Adenylyl sulfate. 3'-Phosphoadenylyl sulfate + H2O <=> Adenylyl sulfate + Orthophosphate (R00508, EC 3.1.3.7). Catalysed by 3'(2'), 5'-bisphosphate nucleotidase: BEN71_09260.
* UDP-L-arabinose <=> UDP-L-arabinofuranose (R09009, EC 5.4.99.9). Catalysed by UDP-galactopyranose mutase: glf.
* sn-Glycerol 3-phosphate <=> Glycerone phosphate. sn-Glycerol 3-phosphate + NAD+ <=> Glycerone phosphate + NADH + H+ (R00842, EC 1.1.1.94). Catalysed by glycerol-3-phosphate dehydrogenase (NAD(P)+): BEN71_08570.
* sn-Glycerol 3-phosphate <=> Glycerone phosphate. sn-Glycerol 3-phosphate + NADP+ <=> Glycerone phosphate + NADPH + H+ (R00844, EC 1.1.1.94). Catalysed by glycerol-3-phosphate dehydrogenase (NAD(P)+): BEN71_08570.
* sn-Glycerol 3-phosphate <=> Glycerol. ATP + Glycerol <=> ADP + sn-Glycerol 3-phosphate (R00847, EC 2.7.1.30). Catalysed by glycerol kinase: glpK (BEN71_14180).
* sn-Glycerol 3-phosphate <=> Glycerone phosphate. sn-Glycerol 3-phosphate + FAD <=> Glycerone phosphate + FADH2 (R00848, EC 1.1.5.3). Catalysed by glycerol-3-phosphate dehydrogenase: BEN71_05445.
* 1-Organyl-2-lyso-sn-glycero-3-phosphocholine <=> 1-Radyl-2-acyl-sn-glycero-3-phosphocholine. 1-Radyl-2-acyl-sn-glycero-3-phosphocholine + H2O <=> 1-Organyl-2-lyso-sn-glycero-3-phosphocholine + Carboxylate (R07387, EC 3.1.1.4). Catalysed by phospholipase A1/A2: BEN71_09090.
* 1,2-Diacyl-sn-glycerol <=> Phosphatidate. ATP + 1,2-Diacyl-sn-glycerol <=> ADP + Phosphatidate (R02240, EC 2.7.1.107). Catalysed by diacylglycerol kinase (ATP): BEN71_05535.
* Phytic acid <=> D-myo-Inositol 1,2,4,5,6-pentakisphosphate. Phytic acid + H2O <=> D-myo-Inositol 1,2,4,5,6-pentakisphosphate + Orthophosphate (R03371, EC 3.1.3.8). Catalysed by 3-phytase: BEN71_05935.
* CDP-diacylglycerol <=> Phosphatidylglycerophosphate. CDP-diacylglycerol + sn-Glycerol 3-phosphate <=> CMP + Phosphatidylglycerophosphate (R01801, EC 2.7.8.5). Catalysed by CDP-diacylglycerol---glycerol-3-phosphate 3-phosphatidyltransferase: pgsA (BEN71_01920).
* Phosphatidylglycerophosphate <=> Phosphatidylglycerol. Phosphatidylglycerophosphate + H2O <=> Phosphatidylglycerol + Orthophosphate (R02029, EC 3.1.3.27). Catalysed by phosphatidylglycerophosphatase A: BEN71_01070.
* Cardiolipin <=> Phosphatidylglycerol. Phosphatidylglycerol + Phosphatidylethanolamine <=> Cardiolipin + Ethanolamine (R11062, EC 2.7.8.-). Catalysed by cardiolipin synthase C: BEN71_09745, BEN71_15145.
* D-Glucose 6-phosphate <=> D-Fructose 6-phosphate (R00771, EC 5.3.1.9). Catalysed by glucose-6-phosphate isomerase: BEN71_18400.
* Cys-Gly <=> Glycine + L-Cysteine. Cys-Gly + H2O <=> L-Cysteine + Glycine (R00899, EC 3.4.11.1, 3.4.11.2). Catalysed by leucyl aminopeptidase: BEN71_01945; aminopeptidase N: BEN71_11280.
* Glutathione <=> R-S-Glutathione. RX + Glutathione <=> Halide + R-S-Glutathione (R03522, EC 2.5.1.18). Catalysed by glutathione S-transferase: BEN71_01285, BEN71_01480, BEN71_06405, BEN71_08515, BEN71_08780, BEN71_14365.
* R-S-Cysteinylglycine <=> S-Substituted L-cysteine. R-S-Cysteinylglycine + H2O <=> S-Substituted L-cysteine + Glycine (R04951, EC 3.4.11.1, 3.4.11.2). Catalysed by leucyl aminopeptidase: BEN71_01945; aminopeptidase N: BEN71_11280.
* Glutathione disulfide <=> Glutathione. Hydrogen peroxide + 2 Glutathione <=> Glutathione disulfide + 2 H2O (R00274, EC 1.11.1.9). Catalysed by glutathione peroxidase: BEN71_11985, BEN71_17935.
* Nitroalkane <=> Nitrite. Ethylnitronate + Oxygen + Reduced FMN <=> Acetaldehyde + Nitrite + FMN + H2O (R00025, EC 1.13.12.16). Catalysed by nitronate monooxygenase: BEN71_06810.
* L-Asparagine <=> L-Aspartate. L-Asparagine + H2O <=> L-Aspartate + Ammonia (R00485, EC 3.5.1.1, 3.5.1.38). Catalysed by L-asparaginase: BEN71_02925; glutamin-(asparagin-)ase: BEN71_12000.
* ITP <=> IMP. ITP + H2O <=> IMP + Diphosphate (R00720, EC 3.6.1.66). Catalysed by XTP/dITP diphosphohydrolase: rdgB; nucleoside triphosphate diphosphatase: BEN71_15990.
* ITP <=> IDP. ATP + IDP <=> ADP + ITP (R00722, EC 2.7.4.6). Catalysed by nucleoside-diphosphate kinase: BEN71_16100.
* Ethanol <=> Acetaldehyde. Ethanol + NADP+ <=> Acetaldehyde + NADPH + H+ (R00746, EC 1.1.1.2). Catalysed by alcohol/geraniol dehydrogenase (NADP+): BEN71_00995.
* Ethanol <=> Acetaldehyde. Ethanol + NAD+ <=> Acetaldehyde + NADH + H+ (R00754, EC 1.1.1.1). Catalysed by S-(hydroxymethyl)glutathione dehydrogenase / alcohol dehydrogenase: BEN71_09750; alcohol dehydrogenase: BEN71_11890.
* ADP-ribose <=> D-Ribose 5-phosphate. ADP-ribose + H2O <=> AMP + D-Ribose 5-phosphate (R01054, EC 3.6.1.13, 3.6.1.-). Catalysed by ADP-ribose diphosphatase: BEN71_17555.
* Butanal <=> Butanoyl-CoA. Butanal + CoA + NAD+ <=> Butanoyl-CoA + NADH + H+ (R01172, EC 1.2.1.10, 1.2.1.87). Catalysed by acetaldehyde/propanal dehydrogenase: BEN71_02685.
* O-Acetyl-L-homoserine <=> L-Homocysteine. O-Acetyl-L-homoserine + Hydrogen sulfide <=> L-Homocysteine + Acetate (R01287, EC 2.5.1.49). Catalysed by O-acetylhomoserine (thiol)-lyase: BEN71_17525.
* Acyl-[acyl-carrier protein] <=> trans-2,3-Dehydroacyl-[acyl-carrier protein]. Acyl-[acyl-carrier protein] + NADP+ <=> trans-2,3-Dehydroacyl-[acyl-carrier protein] + NADPH + H+ (R01404, EC 1.3.1.10). Catalysed by enoyl-[acyl-carrier protein] reductase I: BEN71_00110, BEN71_16215.
* Cob(I)alamin <=> Cobamide coenzyme. ATP + Cob(I)alamin <=> Triphosphate + Cobamide coenzyme (R01492, EC 2.5.1.17). Catalysed by cob(I)alamin adenosyltransferase: BEN71_15890.
* Deoxycytidine <=> dCMP. dCMP + H2O <=> Deoxycytidine + Orthophosphate (R01664, EC 3.1.3.5). Catalysed by 5'/3'-nucleotidase: surE; 5'-nucleotidase / UDP-sugar diphosphatase: BEN71_18835.
* Pyridoxal <=> Pyridoxamine. Pyridoxamine + H2O + Oxygen <=> Pyridoxal + Ammonia + Hydrogen peroxide (R01710, EC 1.4.3.5). Catalysed by pyridoxamine 5'-phosphate oxidase: pdxH.
* Pyridoxal <=> Pyridoxine. Pyridoxine + Oxygen <=> Pyridoxal + Hydrogen peroxide (R01711, EC 1.4.3.5). Catalysed by pyridoxamine 5'-phosphate oxidase: pdxH.
* (R)-S-Lactoylglutathione <=> (R)-Lactate. (R)-S-Lactoylglutathione + H2O <=> Glutathione + (R)-Lactate (R01736, EC 3.1.2.6). Catalysed by hydroxyacylglutathione hydrolase: gloB (BEN71_12450), BEN71_16940.
* 2-Keto-D-gluconic acid <=> D-Gluconic acid. D-Gluconic acid + NADP+ <=> 2-Keto-D-gluconic acid + NADPH + H+ (R01739, EC 1.1.1.215). Catalysed by glyoxylate/hydroxypyruvate/2-ketogluconate reductase: BEN71_12040.
* O-Acetyl-L-homoserine <=> L-Homoserine. Acetyl-CoA + L-Homoserine <=> CoA + O-Acetyl-L-homoserine (R01776, EC 2.3.1.31). Catalysed by homoserine O-acetyltransferase/O-succinyltransferase: BEN71_03420.
* Quinate <=> 3-Dehydroquinate. Quinate + PQQ <=> PQQH2 + 3-Dehydroquinate (R01873, EC 1.1.5.8). Catalysed by quinate dehydrogenase (quinone): BEN71_12820.
* O-Acetyl-L-homoserine <=> L-Homocysteine. O-Acetyl-L-homoserine + Thiosulfate + Thioredoxin + H+ <=> L-Homocysteine + Sulfite + Thioredoxin disulfide + Acetate (R02026). Catalysed by O-acetylhomoserine (thiol)-lyase: BEN71_17525.
* Arachidonate <=> Phosphatidylcholine. Phosphatidylcholine + H2O <=> 1-Acyl-sn-glycero-3-phosphocholine + Arachidonate (R01317, EC 3.1.1.4). Catalysed by phospholipase A1/A2: BEN71_09090.
* Nicotinamide-beta-riboside <=> Nicotinamide D-ribonucleotide. Nicotinamide D-ribonucleotide + H2O <=> Nicotinamide-beta-riboside + Orthophosphate (R02323, EC 3.1.3.5). Catalysed by 5'/3'-nucleotidase: surE; 5'-nucleotidase / UDP-sugar diphosphatase: BEN71_18835.
* Nicotinamide D-ribonucleotide <=> NAD+. NAD+ + H2O <=> AMP + Nicotinamide D-ribonucleotide (R00103, EC 3.6.1.22, 3.6.1.9). Catalysed by NAD+ diphosphatase: BEN71_06435; nucleoside triphosphate diphosphatase: BEN71_15990.
* Nicotinamide D-ribonucleotide <=> Nicotinamide. Nicotinamide D-ribonucleotide + Diphosphate <=> Nicotinamide + 5-Phospho-alpha-D-ribose 1-diphosphate (R01271, EC 2.4.2.12). Catalysed by nicotinamide phosphoribosyltransferase: BEN71_14455.
* Nicotinamide D-ribonucleotide <=> Nicotinate D-ribonucleotide. Nicotinamide D-ribonucleotide + H2O <=> Nicotinate D-ribonucleotide + Ammonia (R02322, EC 3.5.1.42). Catalysed by nicotinamide-nucleotide amidase: BEN71_09960.
* Deoxyuridine <=> dUMP. dUMP + H2O <=> Deoxyuridine + Orthophosphate (R02102, EC 3.1.3.5). Catalysed by 5'/3'-nucleotidase: surE; 5'-nucleotidase / UDP-sugar diphosphatase: BEN71_18835.
* (R)-S-Lactoylglutathione <=> Methylglyoxal. (R)-S-Lactoylglutathione <=> Glutathione + Methylglyoxal (R02530, EC 4.4.1.5). Catalysed by lactoylglutathione lyase: gloA (BEN71_08120).
* beta-D-Fructose 6-phosphate <=> alpha-D-Glucose 6-phosphate. alpha-D-Glucose 6-phosphate <=> beta-D-Fructose 6-phosphate (R02740, EC 5.3.1.9). Catalysed by glucose-6-phosphate isomerase: BEN71_18400.
* 3-Oxoacyl-[acyl-carrier protein] <=> (3R)-3-Hydroxyacyl-[acyl-carrier protein]. (3R)-3-Hydroxyacyl-[acyl-carrier protein] + NADP+ <=> 3-Oxoacyl-[acyl-carrier protein] + NADPH + H+ (R02767, EC 1.1.1.100). Catalysed by 3-oxoacyl-[acyl-carrier protein] reductase: fabG, BEN71_10565, BEN71_11880, BEN71_13615.
* (3R)-3-Hydroxyacyl-[acyl-carrier protein] <=> trans-2,3-Dehydroacyl-[acyl-carrier protein]. (3R)-3-Hydroxyacyl-[acyl-carrier protein] <=> trans-2,3-Dehydroacyl-[acyl-carrier protein] + H2O (R10208, EC 4.2.1.59). Catalysed by 3-hydroxyacyl-[acyl-carrier-protein] dehydratase: fabZ.
* UDP-N-acetylmuramoyl-L-alanine <=> UDP-N-acetylmuramoyl-L-alanyl-D-glutamate. ATP + UDP-N-acetylmuramoyl-L-alanine + D-Glutamate <=> ADP + Orthophosphate + UDP-N-acetylmuramoyl-L-alanyl-D-glutamate (R02783, EC 6.3.2.9). Catalysed by UDP-N-acetylmuramoylalanine--D-glutamate ligase: BEN71_17580.
* UDP-N-acetylmuramoyl-L-alanyl-gamma-D-glutamyl-L-lysine <=> UDPMurNAc(oyl-L-Ala-D-gamma-Glu-L-Lys-D-Ala-D-Ala). ATP + UDP-N-acetylmuramoyl-L-alanyl-gamma-D-glutamyl-L-lysine + D-Alanyl-D-alanine <=> ADP + Orthophosphate + UDPMurNAc(oyl-L-Ala-D-gamma-Glu-L-Lys-D-Ala-D-Ala) (R04573, EC 6.3.2.10). Catalysed by UDP-N-acetylmuramoyl-tripeptide--D-alanyl-D-alanine ligase: murF.
* UDPMurNAc(oyl-L-Ala-D-gamma-Glu-L-Lys-D-Ala-D-Ala) <=> MurAc(oyl-L-Ala-D-gamma-Glu-L-Lys-D-Ala-D-Ala)-diphospho-undecaprenol. UDPMurNAc(oyl-L-Ala-D-gamma-Glu-L-Lys-D-Ala-D-Ala) + di-trans,poly-cis-Undecaprenyl phosphate <=> UMP + MurAc(oyl-L-Ala-D-gamma-Glu-L-Lys-D-Ala-D-Ala)-diphospho-undecaprenol (R05629, EC 2.7.8.13). Catalysed by phospho-N-acetylmuramoyl-pentapeptide-transferase: BEN71_17275.
* MurAc(oyl-L-Ala-D-gamma-Glu-L-Lys-D-Ala-D-Ala)-diphospho-undecaprenol <=> Undecaprenyl-diphospho-N-acetylmuramoyl-(N-acetylglucosamine)-L-alanyl-gamma-D-glutamyl-L-lysyl-D-alanyl-D-alanine. MurAc(oyl-L-Ala-D-gamma-Glu-L-Lys-D-Ala-D-Ala)-diphospho-undecaprenol + UDP-N-acetyl-alpha-D-glucosamine <=> Undecaprenyl-diphospho-N-acetylmuramoyl-(N-acetylglucosamine)-L-alanyl-gamma-D-glutamyl-L-lysyl-D-alanyl-D-alanine + UDP (R05662, EC 2.4.1.227). Catalysed by UDP-N-acetylglucosamine--N-acetylmuramyl-(pentapeptide) pyrophosphoryl-undecaprenol N-acetylglucosamine transferase: murG.
* XTP <=> Xanthosine 5'-phosphate. XTP + H2O <=> Xanthosine 5'-phosphate + Diphosphate (R02720, EC 3.6.1.66). Catalysed by XTP/dITP diphosphohydrolase: rdgB.
* Pantetheine <=> Pantetheine 4'-phosphate. ATP + Pantetheine <=> ADP + Pantetheine 4'-phosphate (R02971, EC 2.7.1.33). Catalysed by type III pantothenate kinase: BEN71_15575.
* UDP-N-acetylmuramoyl-L-alanine <=> UDP-N-acetylmuramate. ATP + UDP-N-acetylmuramate + L-Alanine <=> ADP + Orthophosphate + UDP-N-acetylmuramoyl-L-alanine (R03193, EC 6.3.2.8). Catalysed by UDP-N-acetylmuramate--alanine ligase: BEN71_01350.
* 3-(2,3-Dihydroxyphenyl)propanoate <=> 2-Hydroxy-6-oxonona-2,4-diene-1,9-dioate. 3-(2,3-Dihydroxyphenyl)propanoate + Oxygen <=> 2-Hydroxy-6-oxonona-2,4-diene-1,9-dioate (R04376, EC 1.13.11.16). Catalysed by 2,3-dihydroxyphenylpropionate 1,2-dioxygenase: BEN71_02755.
* 2-Carboxy-2,5-dihydro-5-oxofuran-2-acetate <=> 2-Oxo-2,3-dihydrofuran-5-acetate. 2-Carboxy-2,5-dihydro-5-oxofuran-2-acetate <=> 2-Oxo-2,3-dihydrofuran-5-acetate + CO2 (R03470, EC 4.1.1.44). Catalysed by 4-carboxymuconolactone decarboxylase: BEN71_06170.
* 3'-AMP <=> Adenosine. 3'-AMP + H2O <=> Adenosine + Orthophosphate (R01562, EC 3.1.3.6). Catalysed by 5'/3'-nucleotidase: surE.
* 3'-UMP <=> Uridine. 3'-UMP + H2O <=> Uridine + Orthophosphate (R01877, EC 3.1.3.6). Catalysed by 5'/3'-nucleotidase: surE.
* Carbamate <=> Carbamoyl phosphate. ATP + Carbamate <=> ADP + Carbamoyl phosphate (R01395, EC 6.3.5.5). Catalysed by carbamoyl-phosphate synthase large subunit: BEN71_13780; carbamoyl-phosphate synthase small subunit: BEN71_13775.
* L-Selenocysteine <=> L-Alanine + Hydrogen selenide. L-Selenocysteine + Reduced acceptor <=> Hydrogen selenide + L-Alanine + Acceptor (R03599, EC 4.4.1.16). Catalysed by cysteine desulfurase / selenocysteine lyase: BEN71_08380.
* Linoleate <=> Phosphatidylcholine. Phosphatidylcholine + H2O <=> 1-Acyl-sn-glycero-3-phosphocholine + Linoleate (R07064, EC 3.1.1.4). Catalysed by phospholipase A1/A2: BEN71_09090.
* Glutaminyl-tRNA <=> L-Glutamine. ATP + L-Glutamine + tRNA(Gln) <=> AMP + Diphosphate + Glutaminyl-tRNA (R03652, EC 6.1.1.18). Catalysed by glutaminyl-tRNA synthetase: BEN71_10730.
* Phylloquinone <=> Phylloquinol. Phylloquinone + NADH + H+ <=> Phylloquinol + NAD+ (R03816, EC 1.6.5.2). Catalysed by NAD(P)H dehydrogenase (quinone): BEN71_02040; NAD(P)H dehydrogenase (quinone): BEN71_05325, BEN71_13965, BEN71_16320, BEN71_17825; NAD(P)H dehydrogenase (quinone): BEN71_07415.
* Glutaminyl-tRNA <=> L-Glutamyl-tRNA(Gln). Glutaminyl-tRNA + L-Glutamate + Orthophosphate + ADP <=> L-Glutamyl-tRNA(Gln) + L-Glutamine + ATP + H2O (R03905, EC 6.3.5.7). Catalysed by aspartyl-tRNA(Asn)/glutamyl-tRNA(Gln) amidotransferase subunit A: gatA (BEN71_05130); aspartyl-tRNA(Asn)/glutamyl-tRNA(Gln) amidotransferase subunit B: gatB (BEN71_05125); aspartyl-tRNA(Asn)/glutamyl-tRNA(Gln) amidotransferase subunit C: gatC (BEN71_05135).
* 3'-CMP <=> Cytidine. 3'-CMP + H2O <=> Cytidine + Orthophosphate (R02370, EC 3.1.3.6). Catalysed by 5'/3'-nucleotidase: surE.
* 3-Hydroxyisovaleryl-CoA <=> 3-Methylcrotonyl-CoA. 3-Hydroxyisovaleryl-CoA <=> 3-Methylcrotonyl-CoA + H2O (R04137, EC 4.2.1.17). Catalysed by enoyl-CoA hydratase: BEN71_13040; 3-hydroxyacyl-CoA dehydrogenase / enoyl-CoA hydratase / 3-hydroxybutyryl-CoA epimerase: BEN71_15395; 3-hydroxyacyl-CoA dehydrogenase / enoyl-CoA hydratase / 3-hydroxybutyryl-CoA epimerase / enoyl-CoA isomerase: fadB.
* 2-Aminoethylphosphonate <=> Phosphonoacetaldehyde. 2-Aminoethylphosphonate + Pyruvate <=> Phosphonoacetaldehyde + L-Alanine (R04152, EC 2.6.1.37). Catalysed by 2-aminoethylphosphonate-pyruvate transaminase: phnW (BEN71_05520).
* (2S,3S)-3-Hydroxy-2-methylbutanoyl-CoA <=> 2-Methylacetoacetyl-CoA. (2S,3S)-3-Hydroxy-2-methylbutanoyl-CoA + NAD+ <=> 2-Methylacetoacetyl-CoA + NADH + H+ (R04203, EC 1.1.1.35). Catalysed by 3-hydroxyacyl-CoA dehydrogenase / enoyl-CoA hydratase / 3-hydroxybutyryl-CoA epimerase: BEN71_15395; 3-hydroxyacyl-CoA dehydrogenase / enoyl-CoA hydratase / 3-hydroxybutyryl-CoA epimerase / enoyl-CoA isomerase: fadB.
* (2S,3S)-3-Hydroxy-2-methylbutanoyl-CoA <=> 2-Methylbut-2-enoyl-CoA. (2S,3S)-3-Hydroxy-2-methylbutanoyl-CoA <=> 2-Methylbut-2-enoyl-CoA + H2O (R04204, EC 4.2.1.17). Catalysed by enoyl-CoA hydratase: BEN71_13040; 3-hydroxyacyl-CoA dehydrogenase / enoyl-CoA hydratase / 3-hydroxybutyryl-CoA epimerase: BEN71_15395; 3-hydroxyacyl-CoA dehydrogenase / enoyl-CoA hydratase / 3-hydroxybutyryl-CoA epimerase / enoyl-CoA isomerase: fadB.
* 2-Methylbut-2-enoyl-CoA <=> (S)-2-Methylbutanoyl-CoA. (S)-2-Methylbutanoyl-CoA + Acceptor <=> 2-Methylbut-2-enoyl-CoA + Reduced acceptor (R03172, EC 1.3.8.7). Catalysed by acyl-CoA dehydrogenase: BEN71_09680, BEN71_10005, BEN71_15720, BEN71_15725.
* O-1-Alk-1-enyl-2-acyl-sn-glycero-3-phosphoethanolamine <=> 1-Alkenyl-2-acylglycerol. O-1-Alk-1-enyl-2-acyl-sn-glycero-3-phosphoethanolamine + H2O <=> 1-Alkenyl-2-acylglycerol + Ethanolamine phosphate (R07381, EC 3.1.4.3). Catalysed by phospholipase C: BEN71_01855, BEN71_18540.
* 3-(3-Hydroxyphenyl)propanoic acid <=> 3-(2,3-Dihydroxyphenyl)propanoate. 3-(3-Hydroxyphenyl)propanoic acid + Oxygen + NADH + H+ <=> 3-(2,3-Dihydroxyphenyl)propanoate + H2O + NAD+ (R06786, EC 1.14.13.127). Catalysed by 3-(3-hydroxy-phenyl)propionate hydroxylase: BEN71_14360.
* Phenylpropanoate <=> cis-3-(Carboxy-ethyl)-3,5-cyclo-hexadiene-1,2-diol. Phenylpropanoate + Oxygen + NADH + H+ <=> cis-3-(Carboxy-ethyl)-3,5-cyclo-hexadiene-1,2-diol + NAD+ (R06782, EC 1.14.12.19). Catalysed by 3-phenylpropionate/trans-cinnamate dioxygenase ferredoxin reductase component: BEN71_02760; 3-phenylpropionate/trans-cinnamate dioxygenase subunit alpha: BEN71_02735; 3-phenylpropionate/trans-cinnamate dioxygenase subunit beta: BEN71_02740; 3-phenylpropionate/trans-cinnamate dioxygenase ferredoxin component: BEN71_02745.
* L-Selenocystathionine <=> Selenohomocysteine. L-Selenocystathionine + H2O <=> Selenohomocysteine + Ammonia + Pyruvate (R04941, EC 4.4.1.13). Catalysed by cysteine-S-conjugate beta-lyase: BEN71_16660.
* Selenohomocysteine <=> L-Selenomethionine. Selenohomocysteine + 5-Methyltetrahydropteroyltri-L-glutamate <=> L-Selenomethionine + Tetrahydropteroyltri-L-glutamate (R09365, EC 2.1.1.13, 2.1.1.14). Catalysed by 5-methyltetrahydrofolate--homocysteine methyltransferase: BEN71_14715; 5-methyltetrahydropteroyltriglutamate--homocysteine methyltransferase: BEN71_09865.
* L-Selenomethionine <=> Selenomethionyl-tRNA(Met). ATP + L-Selenomethionine + tRNA(Met) <=> AMP + Diphosphate + Selenomethionyl-tRNA(Met) (R04773, EC 6.1.1.10). Catalysed by methionyl-tRNA synthetase: BEN71_15025.
* Guanosine 3'-phosphate <=> Guanosine. Guanosine 3'-phosphate + H2O <=> Guanosine + Orthophosphate (R02148, EC 3.1.3.6). Catalysed by 5'/3'-nucleotidase: surE.
* trans-3-Chloroallyl aldehyde <=> trans-3-Chloro-2-propene-1-ol. trans-3-Chloro-2-propene-1-ol + NAD+ <=> trans-3-Chloroallyl aldehyde + NADH + H+ (R05233, EC 1.1.1.1). Catalysed by S-(hydroxymethyl)glutathione dehydrogenase / alcohol dehydrogenase: BEN71_09750; alcohol dehydrogenase: BEN71_11890.
* cis-3-Chloroallyl aldehyde <=> cis-3-Chloro-2-propene-1-ol. cis-3-Chloro-2-propene-1-ol + NAD+ <=> cis-3-Chloroallyl aldehyde + NADH + H+ (R05234, EC 1.1.1.1). Catalysed by S-(hydroxymethyl)glutathione dehydrogenase / alcohol dehydrogenase: BEN71_09750; alcohol dehydrogenase: BEN71_11890.
* Chloroacetic acid <=> Glycolate. Chloroacetic acid + H2O <=> Glycolate + Hydrochloric acid (R05287, EC 3.8.1.2). Catalysed by 2-haloacid dehalogenase: BEN71_08740.
* 1-(1-Alkenyl)-sn-glycero-3-phosphoethanolamine <=> O-1-Alk-1-enyl-2-acyl-sn-glycero-3-phosphoethanolamine. O-1-Alk-1-enyl-2-acyl-sn-glycero-3-phosphoethanolamine + H2O <=> 1-(1-Alkenyl)-sn-glycero-3-phosphoethanolamine + Carboxylate (R07379, EC 3.1.1.4). Catalysed by phospholipase A1/A2: BEN71_09090.
* 2-Fluorobenzoate <=> 2-Fluorocyclohexadiene-cis,cis-1,2-diol-1-carboxylate. 2-Fluorobenzoate + NADH + H+ + Oxygen <=> 2-Fluorocyclohexadiene-cis,cis-1,2-diol-1-carboxylate + NAD+ (R08100, EC 1.14.12.10). Catalysed by benzoate/toluate 1,2-dioxygenase subunit alpha: benA; benzoate/toluate 1,2-dioxygenase subunit beta: benB; benzoate/toluate 1,2-dioxygenase reductase component: BEN71_06055.
* 3-Fluorobenzoate <=> 5-Fluorocyclohexadiene-cis,cis-1,2-diol-1-carboxylate. 3-Fluorobenzoate + NADH + H+ + Oxygen <=> 5-Fluorocyclohexadiene-cis,cis-1,2-diol-1-carboxylate + NAD+ (R08109, EC 1.14.12.10). Catalysed by benzoate/toluate 1,2-dioxygenase subunit alpha: benA; benzoate/toluate 1,2-dioxygenase subunit beta: benB; benzoate/toluate 1,2-dioxygenase reductase component: BEN71_06055.
* 5-Fluorocyclohexadiene-cis,cis-1,2-diol-1-carboxylate <=> 4-Fluorocatechol. 5-Fluorocyclohexadiene-cis,cis-1,2-diol-1-carboxylate + NAD+ <=> 4-Fluorocatechol + NADH + CO2 + H+ (R08112, EC 1.3.1.25). Catalysed by dihydroxycyclohexadiene carboxylate dehydrogenase: BEN71_06045.
* 4-Fluorocatechol <=> 3-Fluoro-cis,cis-muconate. 4-Fluorocatechol + Oxygen <=> 3-Fluoro-cis,cis-muconate (R08115, EC 1.13.11.1). Catalysed by catechol 1,2-dioxygenase: catA.
* 3-Fluoro-cis,cis-muconate <=> 4-Fluoromuconolactone (R08116, EC 5.5.1.1). Catalysed by muconate cycloisomerase: BEN71_06005.
* 4-Fluorobenzoate <=> 4-Fluorocyclohexadiene-cis,cis-1,2-diol-1-carboxylate. 4-Fluorobenzoate + NADH + H+ + Oxygen <=> 4-Fluorocyclohexadiene-cis,cis-1,2-diol-1-carboxylate + NAD+ (R08110, EC 1.14.12.10). Catalysed by benzoate/toluate 1,2-dioxygenase subunit alpha: benA; benzoate/toluate 1,2-dioxygenase subunit beta: benB; benzoate/toluate 1,2-dioxygenase reductase component: BEN71_06055.
* 4-Fluorocyclohexadiene-cis,cis-1,2-diol-1-carboxylate <=> 4-Fluorocatechol. 4-Fluorocyclohexadiene-cis,cis-1,2-diol-1-carboxylate + NAD+ <=> 4-Fluorocatechol + NADH + CO2 + H+ (R08113, EC 1.3.1.25). Catalysed by dihydroxycyclohexadiene carboxylate dehydrogenase: BEN71_06045.
* (S)-2-Aminobutanoate <=> 2-Oxobutanoate. (S)-2-Aminobutanoate + 2-Oxoglutarate <=> 2-Oxobutanoate + L-Glutamate (R10991, EC 2.6.1.42). Catalysed by branched-chain amino acid aminotransferase: BEN71_03860.
* (S)-2-Aminobutanoate <=> gamma-L-Glutamyl-L-2-aminobutyrate. ATP + L-Glutamate + (S)-2-Aminobutanoate <=> ADP + Orthophosphate + gamma-L-Glutamyl-L-2-aminobutyrate (R10993, EC 6.3.2.2). Catalysed by glutamate---cysteine ligase: BEN71_01225.
* gamma-L-Glutamyl-L-2-aminobutyrate <=> Ophthalmate. ATP + gamma-L-Glutamyl-L-2-aminobutyrate + Glycine <=> ADP + Orthophosphate + Ophthalmate (R10994, EC 6.3.2.3). Catalysed by glutathione synthase: BEN71_01340.
* H. pylori KDO2-lipid IVA <=> Stearoyl-KDO2-lipid IVA. Octadecanoyl-[acyl-carrier protein] + H. pylori KDO2-lipid IVA <=> Stearoyl-KDO2-lipid IVA + Acyl-carrier protein (R12193, EC 2.3.1.-). Catalysed by Kdo2-lipid IVA lauroyltransferase/acyltransferase: BEN71_02970, BEN71_03905, BEN71_07250.
* 2-Aminoethylphosphonate <=> Phosphonoacetaldehyde. 2-Aminoethylphosphonate + Oxygen + H2O <=> Phosphonoacetaldehyde + Ammonia + Hydrogen peroxide (R13389, EC 1.5.3.27). Catalysed by 2-(methylaminoethyl)phosphonate oxidase: BEN71_05515.
* D-Cysteate <=> Pyruvate. D-Cysteate + H2O <=> Pyruvate + HSO3- + Ammonia (R13759). Catalysed by L-cysteate sulfo-lyase: BEN71_14650.
* Acyl-[acyl-carrier protein] + Malonyl-[acyl-carrier protein] <=> 3-Oxoacyl-[acyl-carrier protein] + CO2 + Acyl-carrier protein (R02768, EC 2.3.1.41). Catalysed by 3-oxoacyl-[acyl-carrier-protein] synthase I: BEN71_04885.

Other genes on the map
* cydX (BEN71_09030): cytochrome bd-I oxidase subunit CydX [K00424; EC 7.1.1.7]
* BEN71_15900: acyl-CoA desaturase [K00507; EC 1.14.19.1]
* BEN71_18005: F0F1 ATP synthase subunit A [K02108]
* BEN71_17995: F0F1 ATP synthase subunit B [K02109]
* BEN71_18000: ATP synthase subunit C [K02110]
* atpA (BEN71_17985): F0F1 ATP synthase subunit alpha [K02111; EC 7.1.2.2, 7.2.2.1]
* atpD (BEN71_17975): F0F1 ATP synthase subunit beta [K02112; EC 7.1.2.2, 7.2.2.1]
* BEN71_17990: F0F1 ATP synthase subunit delta [K02113]
* BEN71_17970: F0F1 ATP synthase subunit epsilon [K02114]
* BEN71_17980: F0F1 ATP synthase subunit gamma [K02115]
* cyoC (BEN71_12250): cytochrome o ubiquinol oxidase subunit III [K02299]
* cyoD (BEN71_12255): cytochrome o ubiquinol oxidase subunit IV [K02300]
* BEN71_17290: penicillin-binding protein 2 [K03587; EC 3.4.16.4]
* mtgA (BEN71_13910): monofunctional biosynthetic peptidoglycan transglycosylase [K03814; EC 2.4.99.28]
* BEN71_13210: NAD(P)/FAD-dependent oxidoreductase [K03885; EC 1.6.5.9]
* mrcB (BEN71_12935): penicillin-binding protein 1B [K05365; EC 2.4.99.28, 3.4.16.4]
* BEN71_17265: PBP1A family penicillin-binding protein [K05366; EC 2.4.99.28, 3.4.16.4]
* mrdA (BEN71_13595): penicillin-binding protein 2 [K05515; EC 3.4.16.4]
* BEN71_08070: D-alanyl-D-alanine carboxypeptidase [K07258; EC 3.4.16.4]
* BEN71_13205: D-alanyl-D-alanine carboxypeptidase [K07258; EC 3.4.16.4]
* BEN71_12770: acyl-CoA desaturase [K22769; EC 1.14.19.-]
* BEN71_18595: acyl-CoA desaturase [K22769; EC 1.14.19.-]
* BEN71_12775: ferredoxin reductase [K22770]
* BEN71_18600: ferredoxin reductase [K22770]
* BEN71_16355: fumarylacetoacetate hydrolase family protein [K29029; EC 5.3.2.2]

Modules complete in this genome
* Lysine biosynthesis, DAP dehydrogenase pathway, aspartate => lysine (M00526)
* Valine/isoleucine biosynthesis, pyruvate => valine / 2-oxobutanoate => isoleucine (M00019)
* Serine biosynthesis, glycerate-3P => serine (M00020)
* Cysteine biosynthesis, serine => cysteine (M00021)
* Shikimate pathway, phosphoenolpyruvate + erythrose-4P => chorismate (M00022)
* Tryptophan biosynthesis, chorismate => tryptophan (M00023)
* Phenylalanine biosynthesis, chorismate => phenylpyruvate => phenylalanine (M00024)
* Tetrahydrofolate biosynthesis, GTP => THF (M00126)
* Histidine biosynthesis, PRPP => histidine (M00026)
* Ornithine biosynthesis, glutamate => ornithine (M00028)
* De novo purine biosynthesis, PRPP + glutamine => IMP (M00048)
* Adenine ribonucleotide biosynthesis, IMP => ADP,ATP (M00049)
* Guanine ribonucleotide biosynthesis, IMP => GDP,GTP (M00050)
* Pyrimidine ribonucleotide biosynthesis, UMP => UDP/UTP,CDP/CTP (M00052)
* Deoxyribonucleotide biosynthesis, ADP/GDP/CDP/UDP => dATP/dGTP/dCTP/dUTP (M00053)
* Tyrosine biosynthesis, chorismate => arogenate => tyrosine (M00040)
* beta-Oxidation, acyl-CoA synthesis (M00086)
* CMP-KDO biosynthesis, ribulose-5P => CMP-KDO (M00063)
* Cytochrome bd ubiquinol oxidase (M00153)
* NADH:quinone oxidoreductase, prokaryotes (M00144)
* Succinate dehydrogenase, prokaryotes (M00149)
* Citrate cycle, first carbon oxidation, oxaloacetate => 2-oxoglutarate (M00010)
* Citrate cycle, second carbon oxidation, 2-oxoglutarate => oxaloacetate (M00011)
* Glyoxylate cycle (M00012)
* Gluconeogenesis, oxaloacetate => fructose-6P (M00003)
* PRPP biosynthesis, ribose-5P => PRPP (M00005)
* Glutathione biosynthesis, glutamate => glutathione (M00118)
* Pentose phosphate pathway, non-oxidative phase, fructose-6P => ribose-5P (M00007)
* Citrate cycle (TCA cycle, Krebs cycle) (M00009)
* Proline biosynthesis, glutamate => proline (M00015)
* Lysine biosynthesis, succinyl-DAP pathway, aspartate => lysine (M00016)
* Threonine biosynthesis, aspartate => homoserine => threonine (M00018)
* Coenzyme A biosynthesis, pantothenate => CoA (M00120)
* Heme biosynthesis, plants and bacteria, glutamate => heme (M00121)
* Biotin biosynthesis, pimeloyl-ACP/CoA => biotin (M00123)
* Assimilatory sulfate reduction, sulfate => H2S (M00176)
* Benzene degradation, benzene => catechol (M00548)
* Cytochrome o ubiquinol oxidase (M00417)
* Benzoate degradation, benzoate => catechol / methylbenzoate => methylcatechol (M00551)
* Catechol ortho-cleavage, catechol => 3-oxoadipate (M00568)
* Isoleucine biosynthesis, threonine => 2-oxobutanoate => isoleucine (M00570)
* Pimeloyl-ACP biosynthesis, BioC-BioH pathway, malonyl-ACP => pimeloyl-ACP (M00572)
* F-type ATPase, prokaryotes and chloroplasts (M00157)
* Phosphate acetyltransferase-acetate kinase pathway, acetyl-CoA => acetate (M00579)
* Leucine biosynthesis, 2-oxoisovalerate => 2-oxoisocaproate (M00432)
* Fatty acid biosynthesis, elongation (M00083)
* CAM (Crassulacean acid metabolism), dark (M00168)
* Pyruvate oxidation, pyruvate => acetyl-CoA (M00307)
* beta-Oxidation (M00087)
* Phosphatidylethanolamine (PE) biosynthesis, PA => PS => PE (M00093)
* Arginine biosynthesis, ornithine => arginine (M00844)
* Siroheme biosynthesis, glutamyl-tRNA => siroheme (M00846)
* dTDP-L-Rha biosynthesis, Glc-1P => dTDP-L-Rha (M00793)
* Lipoic acid biosynthesis, plants and bacteria, octanoyl-ACP => dihydrolipoyl-E2/H (M00881)
* Pyrimidine deoxyribonucleotide biosynthesis, UDP => dTTP (M00938)
* Proline degradation, proline => glutamate (M00970)
* UDP-GlcNAc biosynthesis, prokaryotes, Fru-6P => UDP-GlcNAc (M00909)
* Thiamine salvage pathway, HMP/HET => TMP (M00899)
* UDP-MurNAc biosynthesis, Fru-6P => UDP-MurNAc (M00995)
* PreQ1 biosynthesis, GTP => 7-Aminomethyl-7-deazaguanine (M00988)
* UDP-GlcA/GalA biosynthesis, UDP-Glc => UDP-GlcA => UDP-GalA (M00999)
* UDP-MurNAc biosynthesis, anhMurNAc => UDP-MurNAc (M00996)
* UDP-Galf biosynthesis, UDP-Glc => UDP-Galf (M01004)
* Methylcitrate cycle (M00982)

Related pathways
* Glycolysis / Gluconeogenesis; Citrate cycle (TCA cycle); Pentose phosphate pathway; Pentose and glucuronate interconversions; Fructose and mannose metabolism; Galactose metabolism; Ascorbate and aldarate metabolism; Fatty acid biosynthesis; Fatty acid degradation; Ubiquinone and other terpenoid-quinone biosynthesis; Oxidative phosphorylation; Arginine biosynthesis; Purine metabolism; Pyrimidine metabolism; Alanine, aspartate and glutamate metabolism; Glycine, serine and threonine metabolism; Monobactam biosynthesis; Cysteine and methionine metabolism; Valine, leucine and isoleucine degradation; Valine, leucine and isoleucine biosynthesis; Lysine biosynthesis; Lysine degradation; Arginine and proline metabolism; Carbapenem biosynthesis; Histidine metabolism; Tyrosine metabolism; Phenylalanine metabolism; Chlorocyclohexane and chlorobenzene degradation; Benzoate degradation; Fluorobenzoate degradation; Tryptophan metabolism; Phenylalanine, tyrosine and tryptophan biosynthesis; Novobiocin biosynthesis; beta-Alanine metabolism; Taurine and hypotaurine metabolism; Phosphonate and phosphinate metabolism; Selenocompound metabolism; Cyanoamino acid metabolism; D-Amino acid metabolism; Glutathione metabolism; Starch and sucrose metabolism; Amino sugar and nucleotide sugar metabolism; Streptomycin biosynthesis; Polyketide sugar unit biosynthesis; Acarbose and validamycin biosynthesis; Lipopolysaccharide biosynthesis; O-Antigen nucleotide sugar biosynthesis; Exopolysaccharide biosynthesis; Peptidoglycan biosynthesis; Teichoic acid biosynthesis; Glycerolipid metabolism; Inositol phosphate metabolism; Glycerophospholipid metabolism; Ether lipid metabolism; alpha-Linolenic acid metabolism; Sphingolipid metabolism; Pyruvate metabolism; Dioxin degradation; Xylene degradation; Toluene degradation; Chloroalkane and chloroalkene degradation; Naphthalene degradation; Aminobenzoate degradation; Glyoxylate and dicarboxylate metabolism; Nitrotoluene degradation; Propanoate metabolism; Styrene degradation; Butanoate metabolism; C5-Branched dibasic acid metabolism; One carbon pool by folate; Methane metabolism; Carbon fixation by Calvin cycle; Other carbon fixation pathways; Thiamine metabolism; Riboflavin metabolism; Vitamin B6 metabolism; Nicotinate and nicotinamide metabolism; Pantothenate and CoA biosynthesis; Biotin metabolism; Lipoic acid metabolism; Folate biosynthesis; Atrazine degradation; Porphyrin metabolism; Terpenoid backbone biosynthesis; Limonene degradation; Pinene, camphor and geraniol degradation; Nitrogen metabolism; Sulfur metabolism; Caprolactam degradation; Biosynthesis of various plant secondary metabolites; Biosynthesis of unsaturated fatty acids; Biosynthesis of vancomycin group antibiotics
